Aromatic Compounds Degradation, B Ketoadipate pathway in an organism or community that the file does not name
Subsystem of 638 (emmaatlls/git_repository_emma), a genome-scale metabolic model of an organism or community that the file does not name. It holds 7 reactions and 2 genes.
The model file names no subsystems; reactions are grouped by the subsystem or pathway that their identifiers have in BiGG, VMH, KEGG or MetaCyc, so a group may be only a fragment of its pathway.

- Benzoate + H+ + NADH + O2 -> Cis-1,2-Dihydroxycyclohexa-3,5-diene-1-carboxylate + NAD+ in the cytosol. Benzoate 1,2-dioxygenase (EC 1.14.12.10), encoded by PIEJJB_01684.
- Cis-1,2-Dihydroxycyclohexa-3,5-diene-1-carboxylate + NAD+ -> Catechol + CO2 + NADH in the cytosol. 1,2-dihydrodihydroxybenzoate dehydrogenase (EC 1.3.1.25), no gene assigned.
- 5-Oxo-4,5-dihydrofuran-2-acetate + H2O -> 3-Oxoadipate + H+ in the cytosol. 3-oxoadipate enol-lactone hydrolase (EC 3.1.1.24), no gene assigned.
- 3-Oxoadipate + Succinyl-CoA -> 3-Oxoadipyl-CoA + Succinate in the cytosol. 3-oxoadipate CoA-transferase (EC 2.8.3.6), no gene assigned.
- H+ + NADH + O2 + Vanillate -> 3,4-Dihydroxybenzoate + Formaldehyde + H2O + NAD+ in the cytosol. Vanillateoxygen oxidoreductase  demethylating (EC 1.14.13.82), encoded by PIEJJB_01624.
- 3,4-Dihydroxybenzoate + O2 -> Cis,cis-Butadiene-1,2,4-tricarboxylate + 2 H+ in the cytosol. Protocatechuate 3 4 dioxygenase (EC 1.13.11.3), no gene assigned.
- Cis,cis-Butadiene-1,2,4-tricarboxylate + H+ -> 4-Carboxymuconolactone in the cytosol. 3 carboxy cis cis muconate cycloisomerase (EC 5.5.1.2), no gene assigned.